Transport, extracellular in Streptococcus agalactiae FSL S3 026 (part 2 of 3)
Subsystem of AGORA2 Streptococcus agalactiae FSL S3 026, a genome-scale metabolic model of Streptococcus agalactiae FSL S3 026, version 2.01. It holds 470 reactions and 132 genes.

reaction | equation | compartment | EC | gene rule | PMID
beta-glucuronidase reaction product export Diclofenac | Diclofenac [cytosol] -> Diclofenac [extracellular space] | several | - | - | -
transport of D-Glucuronate Di-N-Desethylamiodarone Glucuronide Conjugate (DDEA_Glc) | Di-N-Desethylamiodarone Glucuronide Conjugate (DDEA_Glc) [extracellular space] -> Di-N-Desethylamiodarone Glucuronide Conjugate (DDEA_Glc) [cytosol] | several | - | 876138.3.707_58.peg | -
beta-glucuronidase reaction product export Di-N-Desethylamiodarone (DDEA) | Di-N-Desethylamiodarone (DDEA) [cytosol] -> Di-N-Desethylamiodarone (DDEA) [extracellular space] | several | - | - | -
transport of D-Glucuronate Desmethylastemozole Glucuronide | Desmethylastemozole Glucuronide [extracellular space] -> Desmethylastemozole Glucuronide [cytosol] | several | - | 876138.3.707_58.peg | -
beta-glucuronidase reaction product export Desmethylastemizole | Desmethylastemizole [cytosol] -> Desmethylastemizole [extracellular space] | several | - | - | -
Gemcitabine (2,2-difluorodeoxycytidine) Purine nucleoside ABC transporter | ATP [cytosol] + Gemcitabine [extracellular space] + H2O [cytosol] -> ADP [cytosol] + Gemcitabine [cytosol] + H+ [cytosol] + phosphate [cytosol] | several | - | 876138.3.1004_23.peg or 876138.3.1011_22.peg or 876138.3.1012_23.peg or 876138.3.1013_24.peg or 876138.3.1014_25.peg | -
2,2-Difluorodeoxyuridine export | 2,2-Difluorodeoxyuridine [cytosol] -> 2,2-Difluorodeoxyuridine [extracellular space] | several | - | 876138.3.1004_23.peg or 876138.3.1011_22.peg or 876138.3.1012_23.peg or 876138.3.1013_24.peg or 876138.3.1014_25.peg | -
transport of D-Glucuronate Digoxin 16-Glucuronide | Digoxin 16-Glucuronide [extracellular space] -> Digoxin 16-Glucuronide [cytosol] | several | - | 876138.3.707_58.peg | -
beta-glucuronidase reaction product export Digoxin | Digoxin [cytosol] -> Digoxin [extracellular space] | several | - | - | -
transport of D-Glucuronate Deleobuvir Glucuronide | Deleobuvir Glucuronide [extracellular space] -> Deleobuvir Glucuronide [cytosol] | several | - | 876138.3.707_58.peg | -
beta-glucuronidase reaction product export Deleobuvir | Deleobuvir [cytosol] -> Deleobuvir [extracellular space] | several | - | - | -
beta-glucuronidase reaction product export 5-O-Desmethyl Donepezil | 5-O-Desmethyl Donepezil [cytosol] -> 5-O-Desmethyl Donepezil [extracellular space] | several | - | - | -
beta-glucuronidase reaction product export 6-O-Desmethyldonepezil | 6-O-Desmethyldonepezil [cytosol] -> 6-O-Desmethyldonepezil [extracellular space] | several | - | - | -
transport of D-Glucuronate Donepezil Metabolite M11 | Donepezil Metabolite M11 [extracellular space] -> Donepezil Metabolite M11 [cytosol] | several | - | 876138.3.707_58.peg | -
transport of D-Glucuronate Donepezil Metabolite M12 | Donepezil Metabolite M12 [extracellular space] -> Donepezil Metabolite M12 [cytosol] | several | - | 876138.3.707_58.peg | -
transport of D-Glucuronate Donepezil Metabolite M13 | Donepezil Metabolite M13 [extracellular space] -> Donepezil Metabolite M13 [cytosol] | several | - | 876138.3.707_58.peg | -
transport of D-Glucuronate Donepezil Metabolite M14 | Donepezil Metabolite M14 [extracellular space] -> Donepezil Metabolite M14 [cytosol] | several | - | 876138.3.707_58.peg | -
beta-glucuronidase reaction product export Donepezil Metabolite M9 | Donepezil Metabolite M9 [cytosol] -> Donepezil Metabolite M9 [extracellular space] | several | - | - | -
transport of D-Glucuronate Etravarine Dihydroxylated Glucuronide | Etravarine Dihydroxylated Glucuronide [extracellular space] -> Etravarine Dihydroxylated Glucuronide [cytosol] | several | - | 876138.3.707_58.peg | -
beta-glucuronidase reaction product export Etravarine Dihydroxylated (M4  M5  M6) | Etravarine Dihydroxylated (M4, M5, M6) [cytosol] -> Etravarine Dihydroxylated (M4, M5, M6) [extracellular space] | several | - | - | -
transport of D-Glucuronate Dihydroxyvoriconazole Glucuronide | Dihydroxyvoriconazole Glucuronide [extracellular space] -> Dihydroxyvoriconazole Glucuronide [cytosol] | several | - | 876138.3.707_58.peg | -
beta-glucuronidase reaction product export Dihydroxyvoriconazole | Dihydroxyvoriconazole [cytosol] -> Dihydroxyvoriconazole [extracellular space] | several | - | - | -
Deoxyribose transport via ABC system | ATP [cytosol] + 2-deoxy-D-ribose [extracellular space] + H2O [cytosol] -> ADP [cytosol] + 2-deoxy-D-ribose [cytosol] + H+ [cytosol] + phosphate [cytosol] | several | - | SAG0012_RS0111200 and SAG0012_RS0111210 and SAG0012_RS0111205 and SAG0012_RS0111215 | -
transport of D-Glucuronate Dextrorphan O-Glucuronide | Dextrorphan O-Glucuronide [extracellular space] -> Dextrorphan O-Glucuronide [cytosol] | several | - | 876138.3.707_58.peg | -
beta-glucuronidase reaction product export Dextrorphan | Dextrorphan [cytosol] -> Dextrorphan [extracellular space] | several | - | - | -
D-Lactate Transport via Proton Symport | H+ [extracellular space] + D-lactate [extracellular space] <-> H+ [cytosol] + D-lactate [cytosol] | several | - | - | -
transport of D-Glucuronate Efavirenz Glucuronide | Efavirenz Glucuronide [extracellular space] -> Efavirenz Glucuronide [cytosol] | several | - | 876138.3.707_58.peg | -
beta-glucuronidase reaction product export Efavirenz | Efavirenz [cytosol] -> Efavirenz [extracellular space] | several | - | - | -
transport of D-Glucuronate Eltrombopag Glucuronide (M2) | Eltrombopag Glucuronide (M2) [extracellular space] -> Eltrombopag Glucuronide (M2) [cytosol] | several | - | 876138.3.707_58.peg | -
transport of D-Glucuronate Eltrombopag M3 (Glucuronide Conjugate) | Eltrombopag M3 (Glucuronide Conjugate) [extracellular space] -> Eltrombopag M3 (Glucuronide Conjugate) [cytosol] | several | - | 876138.3.707_58.peg | -
transport of D-Glucuronate Eltrombopag M4 (Glucuronide Conjugate) | Eltrombopag M4 (Glucuronide Conjugate) [extracellular space] -> Eltrombopag M4 (Glucuronide Conjugate) [cytosol] | several | - | 876138.3.707_58.peg | -
beta-glucuronidase reaction product export Eltrombopag | Eltrombopag [cytosol] -> Eltrombopag [extracellular space] | several | - | - | -
beta-glucuronidase reaction product export estradiol | Estradiol c [cytosol] -> Estradiol c [extracellular space] | several | - | - | -
Transport of estradiol-17-glucuronide | 17beta-estradiol 3-glucosiduronic acid [extracellular space] -> 17beta-estradiol 3-glucosiduronic acid [cytosol] | several | - | 876138.3.707_58.peg | -
beta-glucuronidase reaction product export estriol | Estriol c [cytosol] -> Estriol c [extracellular space] | several | - | - | -
beta-glucuronidase reaction product export estrone | Estrone cytosol [cytosol] -> Estrone cytosol [extracellular space] | several | - | - | -
Transport of Estrone-3-glucuronide | estrone 3-glucosiduronic acid [extracellular space] -> estrone 3-glucosiduronic acid [cytosol] | several | - | 876138.3.707_58.peg | -
ethanol reversible transport via proton symport | Ethanol [extracellular space] + H+ [extracellular space] <-> Ethanol [cytosol] + H+ [cytosol] | several | - | - | -
transport of D-Glucuronate Ezetimibe Glucuronide | Ezetimibe Glucuronide [extracellular space] -> Ezetimibe Glucuronide [cytosol] | several | - | 876138.3.707_58.peg | -
beta-glucuronidase reaction product export Ezetimibe | Ezetimibe [cytosol] -> Ezetimibe [extracellular space] | several | - | - | -
iron (II) transport via ABC system | ATP [cytosol] + Fe2+ [extracellular space] + H2O [cytosol] -> ADP [cytosol] + Fe2+ [cytosol] + H+ [cytosol] + phosphate [cytosol] | several | - | - | -
iron (III) transport via ABC system | ATP [cytosol] + Fe3+ [extracellular space] + H2O [cytosol] -> ADP [cytosol] + Fe3+ [cytosol] + H+ [cytosol] + phosphate [cytosol] | several | 3.6.3.30 | - | -
Ferrichrome transport via ABC module | ATP [cytosol] + Ferrichrome [extracellular space] + H2O [cytosol] -> ADP [cytosol] + Ferrichrome [cytosol] + H+ [cytosol] + phosphate [cytosol] | several | - | (unknown gene and SAG0012_RS0107670 and unknown genes and (SAG0012_RS0107680 or SAG0012_RS0111420) and unknown genes | -
iron (III) dicitrate transport via ABC system | ATP [cytosol] + 2 Citrate [extracellular space] + Fe3+ [extracellular space] + H2O [cytosol] -> ADP [cytosol] + 2 Citrate [cytosol] + Fe3+ [cytosol] + H+ [cytosol] + phosphate [cytosol] | several | - | SAG0012_RS0107685 | -
Folate Transport by ABCa11 | ATP [cytosol] + Folate [cytosol] + H2O [cytosol] -> ADP [cytosol] + Folate [extracellular space] + H+ [cytosol] + phosphate [cytosol] | several | - | 876138.3.2364_26.peg or 876138.3.2366_27.peg | -
formate transport via diffusion | Formate [extracellular space] <-> Formate [cytosol] | several | - | - | -
D-fructose transport via PEP:Pyr PTS | D-Fructose [extracellular space] + Phosphoenolpyruvate [cytosol] -> D-Fructose 1-phosphate [cytosol] + Pyruvate [cytosol] | several | - | unknown gene and (SAG0012_RS0107155 or SAG0012_RS0104125) and (SAG0012_RS0107155 or SAG0012_RS0104125) and (SAG0012_RS0107155 or SAG0012_RS0104125) and SAG0012_RS0107295 | -
transport of D-Glucuronate fluvstatin-glucuronide | fluvstatin-glucuronide [extracellular space] -> fluvstatin-glucuronide [cytosol] | several | - | 876138.3.707_58.peg | -
transport of D-Glucuronate des-isopropyl-dihydro-fluvastatin-tetranor-glucuronide | des-isopropyl-dihydro-fluvastatin-tetranor-glucuronide [extracellular space] -> des-isopropyl-dihydro-fluvastatin-tetranor-glucuronide [cytosol] | several | - | 876138.3.707_58.peg | -
beta-glucuronidase reaction product export des-isopropyl-dihydro-fluvastatin-tetranor | des-isopropyl-dihydro-fluvastatin-tetranor [cytosol] -> des-isopropyl-dihydro-fluvastatin-tetranor [extracellular space] | several | - | - | -
beta-glucuronidase reaction product export fluvastatin | fluvastatin [cytosol] -> fluvastatin [extracellular space] | several | - | - | -
Galactitol transport via PEP:Pyr PTS | galactitol [extracellular space] + Phosphoenolpyruvate [cytosol] -> Galactitol 1-phosphate [cytosol] + Pyruvate [cytosol] | several | - | unknown genes and SAG0012_RS0107295 and SAG0012_RS0105285 | -
D-galactose transport via ABC system | ATP [cytosol] + D-Galactose [extracellular space] + H2O [cytosol] -> ADP [cytosol] + D-Galactose [cytosol] + H+ [cytosol] + phosphate [cytosol] | several | 3.6.3.17 | - | -
D-glucosamine transport via PEP:Pyr PTS | D-Glucosamine [extracellular space] + Phosphoenolpyruvate [cytosol] -> D-Glucosamine 6-phosphate [cytosol] + Pyruvate [cytosol] | several | - | SAG0012_RS0107295 and unknown gene | -
gbbtn[c] ABC transport | ATP [cytosol] + gamma-butyrobetaine [extracellular space] + H2O [cytosol] -> ADP [cytosol] + gamma-butyrobetaine [cytosol] + H+ [cytosol] + phosphate [cytosol] | several | - | SAG0012_RS0105250 and SAG0012_RS0105245 and SAG0012_RS0105245 | -
transport of D-Glucuronate glucuronide-conjugate of 3-methoxy-acetaminophen | glucuronide-conjugate of 3-methoxy-acetaminophen [extracellular space] -> glucuronide-conjugate of 3-methoxy-acetaminophen [cytosol] | several | - | 876138.3.707_58.peg | -
glucuronate transport in via proton symport | D-glucuronate [extracellular space] + H+ [extracellular space] <-> D-glucuronate [cytosol] + H+ [cytosol] | several | - | - | -
D-glucose transport via ABC system | ATP [cytosol] + D-glucose [extracellular space] + H2O [cytosol] -> ADP [cytosol] + D-glucose [cytosol] + H+ [cytosol] + phosphate [cytosol] | several | 3.6.3.17 | SAG0012_RS0105915 | -
D-glucose transport via PEP:Pyr PTS | D-glucose [extracellular space] + Phosphoenolpyruvate [cytosol] -> D-Glucose 6-phosphate [cytosol] + Pyruvate [cytosol] | several | - | unknown genes and SAG0012_RS0107295 and unknown gene) or (SAG0012_RS0105540 and SAG0012_RS0105540) | -
L-glutamine transport via ABC system | ATP [cytosol] + L-glutamine [extracellular space] + H2O [cytosol] -> ADP [cytosol] + L-glutamine [cytosol] + H+ [cytosol] + phosphate [cytosol] | several | 3.6.3.21 | 876138.3.1680_24.peg | -
transport of D-Glucuronate Galantamine Glucuronide | Galantamine Glucuronide [extracellular space] -> Galantamine Glucuronide [cytosol] | several | - | 876138.3.707_58.peg | -
beta-glucuronidase reaction product export Galantamine | Galantamine [cytosol] -> Galantamine [extracellular space] | several | - | - | -
L-glutamate transport via proton symport, reversible | L-glutamate [extracellular space] + H+ [extracellular space] <-> L-glutamate [cytosol] + H+ [cytosol] | several | - | - | -
Glycyl-L-asparagine transport via ABC system | ATP [cytosol] + Glycyl-L-asparagine [extracellular space] + H2O [cytosol] -> ADP [cytosol] + Glycyl-L-asparagine [cytosol] + H+ [cytosol] + phosphate [cytosol] | several | - | SAG0012_RS0111030 or (SAG0012_RS0106125 or SAG0012_RS0111040) or (SAG0012_RS0111035 or SAG0012_RS0106130) or (SAG0012_RS0111050 or SAG0012_RS0107530) | -
Glycyl-L-aspartate transport via ABC system | ATP [cytosol] + Glycyl-L-aspartate [extracellular space] + H2O [cytosol] -> ADP [cytosol] + Glycyl-L-aspartate [cytosol] + H+ [cytosol] + phosphate [cytosol] | several | - | SAG0012_RS0111030 or (SAG0012_RS0106125 or SAG0012_RS0111040) or (SAG0012_RS0106130 or SAG0012_RS0111035) or (SAG0012_RS0107530 or SAG0012_RS0111050) | -
Glycine betaine transport via ABC system | ATP [cytosol] + glycine betaine [extracellular space] + H2O [cytosol] -> ADP [cytosol] + glycine betaine [cytosol] + H+ [cytosol] + phosphate [cytosol] | several | - | (SAG0012_RS0105245 and SAG0012_RS0105250 and SAG0012_RS0105245) or SAG0012_RS0105250 | -
glycerol-3-phosphate transport in via proton symport irreversible | Glycerol 3-phosphate [extracellular space] + H+ [extracellular space] -> Glycerol 3-phosphate [cytosol] + H+ [cytosol] | several | - | SAG0012_RS0101740 | -
Gly-Cys ABC transporter | ATP [cytosol] + Gly-Cys [extracellular space] + H2O [cytosol] -> ADP [cytosol] + Gly-Cys [cytosol] + H+ [cytosol] + phosphate [cytosol] | several | - | SAG0012_RS0111030 or (SAG0012_RS0111040 or SAG0012_RS0106125) or (SAG0012_RS0106130 or SAG0012_RS0111035) or (SAG0012_RS0107530 or SAG0012_RS0111050) | -
Glycerol Transport via Channel | Glycerol [cytosol] <-> Glycerol [extracellular space] | several | - | SAG0012_RS0110780 or SAG0012_RS0108680 | -
Glycyl-L-glutamine transport via ABC system | ATP [cytosol] + Glycyl-L-glutamine [extracellular space] + H2O [cytosol] -> ADP [cytosol] + Glycyl-L-glutamine [cytosol] + H+ [cytosol] + phosphate [cytosol] | several | - | SAG0012_RS0111030 or (SAG0012_RS0111040 or SAG0012_RS0106125) or (SAG0012_RS0111035 or SAG0012_RS0106130) or (SAG0012_RS0111050 or SAG0012_RS0107530) | -
Glycyl-L-glutamate transport via ABC system | ATP [cytosol] + Glycyl-L-glutamate [extracellular space] + H2O [cytosol] -> ADP [cytosol] + Glycyl-L-glutamate [cytosol] + H+ [cytosol] + phosphate [cytosol] | several | - | SAG0012_RS0111030 or (SAG0012_RS0111040 or SAG0012_RS0106125) or (SAG0012_RS0111035 or SAG0012_RS0106130) or (SAG0012_RS0107530 or SAG0012_RS0111050) | -
Transport of Glycylleucine by the Apical Pept1 Amino Acid Transporters | Glycylleucine [extracellular space] + H+ [extracellular space] -> Glycylleucine [cytosol] + H+ [cytosol] | several | - | SAG0012_RS0111030 or (SAG0012_RS0106125 or SAG0012_RS0111040) or (SAG0012_RS0106130 or SAG0012_RS0111035) or (SAG0012_RS0107530 or SAG0012_RS0111050) | -
Glycyl-L-methionine transport via ABC system | ATP [cytosol] + Glycyl-L-methionine [extracellular space] + H2O [cytosol] -> ADP [cytosol] + Glycyl-L-methionine [cytosol] + H+ [cytosol] + phosphate [cytosol] | several | - | SAG0012_RS0111030 or (SAG0012_RS0111040 or SAG0012_RS0106125) or (SAG0012_RS0106130 or SAG0012_RS0111035) or (SAG0012_RS0111050 or SAG0012_RS0107530) | -
Glycyl-L-phenylalanine transport via ABC system | ATP [cytosol] + Glycylphenylalanine [extracellular space] + H2O [cytosol] -> ADP [cytosol] + Glycylphenylalanine [cytosol] + H+ [cytosol] + phosphate [cytosol] | several | - | SAG0012_RS0111030 or (SAG0012_RS0106125 or SAG0012_RS0111040) or (SAG0012_RS0111035 or SAG0012_RS0106130) or (SAG0012_RS0111050 or SAG0012_RS0107530) | -
Glycyl-L-proline transport via ABC system | ATP [cytosol] + Glycylproline [extracellular space] + H2O [cytosol] -> ADP [cytosol] + Glycylproline [cytosol] + H+ [cytosol] + phosphate [cytosol] | several | - | SAG0012_RS0111030 or (SAG0012_RS0111040 or SAG0012_RS0106125) or (SAG0012_RS0106130 or SAG0012_RS0111035) or (SAG0012_RS0111050 or SAG0012_RS0107530) | -
Glycyl-L-tyrosine transport via ABC system | ATP [cytosol] + Glycyl-L-tyrosine [extracellular space] + H2O [cytosol] -> ADP [cytosol] + Glycyl-L-tyrosine [cytosol] + H+ [cytosol] + phosphate [cytosol] | several | - | SAG0012_RS0111030 or (SAG0012_RS0111040 or SAG0012_RS0106125) or (SAG0012_RS0111035 or SAG0012_RS0106130) or (SAG0012_RS0111050 or SAG0012_RS0107530) | -
transport of D-Glucuronate Gemfibrozil 1-O-Beta-Glucuronide | Gemfibrozil 1-O-Beta-Glucuronide [extracellular space] -> Gemfibrozil 1-O-Beta-Glucuronide [cytosol] | several | - | 876138.3.707_58.peg | -
transport of D-Glucuronate M3 Glucuronide | M3 Glucuronide [extracellular space] -> M3 Glucuronide [cytosol] | several | - | 876138.3.707_58.peg | -
beta-glucuronidase reaction product export Gemfibrozil M3 (Benzoic Acid Metabolite) | Gemfibrozil M3 (Benzoic Acid Metabolite) [cytosol] -> Gemfibrozil M3 (Benzoic Acid Metabolite) [extracellular space] | several | - | - | -
transport of D-Glucuronate M2 Glucuronide | M2 Glucuronide [extracellular space] -> M2 Glucuronide [cytosol] | several | - | 876138.3.707_58.peg | -
beta-glucuronidase reaction product export Gemfibrozil M2 (Benzyl Alcohol Metabolite) | Gemfibrozil M2 (Benzyl Alcohol Metabolite) [cytosol] -> Gemfibrozil M2 (Benzyl Alcohol Metabolite) [extracellular space] | several | - | - | -
transport of D-Glucuronate M1 Glucuronide | M1 Glucuronide [extracellular space] -> M1 Glucuronide [cytosol] | several | - | 876138.3.707_58.peg | -
beta-glucuronidase reaction product export Gemfibrozil M1 (4-Ring Hydroxylated Metabolite) | Gemfibrozil M1 (4-Ring Hydroxylated Metabolite) [cytosol] -> Gemfibrozil M1 (4-Ring Hydroxylated Metabolite) [extracellular space] | several | - | - | -
beta-glucuronidase reaction product export Gemfibrozil | Gemfibrozil [cytosol] -> Gemfibrozil [extracellular space] | several | - | - | -
transport of D-Glucuronate glucuronide-thiomethyl-acetaminophen conjugate | glucuronide-thiomethyl-acetaminophen conjugate [extracellular space] -> glucuronide-thiomethyl-acetaminophen conjugate [cytosol] | several | - | 876138.3.707_58.peg | -
H2O Transport via Diffusion | H2O [extracellular space] <-> H2O [cytosol] | several | - | - | -
Heme transport via ABC system | ATP [cytosol] + H2O [cytosol] + Protoheme [extracellular space] -> ADP [cytosol] + H+ [cytosol] + Protoheme [cytosol] + phosphate [cytosol] | several | 3.6.3.41 | - | -
Transport of L-Histidine by Y+ Transporter | L-histidine [cytosol] <-> L-histidine [extracellular space] | several | - | 876138.3.1696_16.peg | -
Hydroxymethylpyrimidine transport via ABC | 4-Amino-5-hydroxymethyl-2-methylpyrimidine [extracellular space] + ATP [cytosol] + H2O [cytosol] -> 4-Amino-5-hydroxymethyl-2-methylpyrimidine [cytosol] + ADP [cytosol] + H+ [cytosol] + phosphate [cytosol] | several | - | 876138.3.915_26.peg or 876138.3.916_29.peg or 876138.3.917_28.peg | -
transport of D-Glucuronate Hesperetin 3 7-Diglucuronide | Hesperetin 3,7-Diglucuronide [extracellular space] -> Hesperetin 3,7-Diglucuronide [cytosol] | several | - | 876138.3.707_58.peg | -
transport of D-Glucuronate Hesperetin 3-O-Glucuronide 7-Sulfate | Hesperetin 3-O-Glucuronide 7-Sulfate [extracellular space] -> Hesperetin 3-O-Glucuronide 7-Sulfate [cytosol] | several | - | 876138.3.707_58.peg | -
beta-glucuronidase reaction product export Hesperetin 3-O-Sulfate | Hesperetin 3-O-Sulfate [cytosol] -> Hesperetin 3-O-Sulfate [extracellular space] | several | - | - | -
transport of D-Glucuronate Hesperetin 7-O-Glucuronide 3-Sulfate | Hesperetin 7-O-Glucuronide 3-Sulfate [extracellular space] -> Hesperetin 7-O-Glucuronide 3-Sulfate [cytosol] | several | - | 876138.3.707_58.peg | -
beta-glucuronidase reaction product export Hesperetin 7-O-Sulfate | Hesperetin 7-O-Sulfate [cytosol] -> Hesperetin 7-O-Sulfate [extracellular space] | several | - | - | -
beta-glucuronidase reaction product export Hesperetin | Hesperetin [cytosol] -> Hesperetin [extracellular space] | several | - | - | -
transport of D-Glucuronate ibuprofen acyl glucuronide | ibuprofen acyl glucuronide [extracellular space] -> ibuprofen acyl glucuronide [cytosol] | several | - | 876138.3.707_58.peg | -
beta-glucuronidase reaction product export ibuprofen-S | ibuprofen-S [cytosol] -> ibuprofen-S [extracellular space] | several | - | - | -
L-isoleucine transport via ABC system | ATP [cytosol] + H2O [cytosol] + L-isoleucine [extracellular space] -> ADP [cytosol] + H+ [cytosol] + L-isoleucine [cytosol] + phosphate [cytosol] | several | - | 876138.3.1781_24.peg or 876138.3.1782_25.peg or 876138.3.1783_26.peg or 876138.3.1784_23.peg or 876138.3.1785_22.peg | -
L-isoleucine reversible transport via proton symport | H+ [extracellular space] + L-isoleucine [extracellular space] <-> H+ [cytosol] + L-isoleucine [cytosol] | several | - | SAG0012_RS0109120 or SAG0012_RS0108750 | -
Transport of L-Isoleucine  via Sodium Symport | L-isoleucine [extracellular space] + Sodium [extracellular space] -> L-isoleucine [cytosol] + Sodium [cytosol] | several | - | 876138.3.1761_27.peg or 876138.3.1837_27.peg | -
transport of D-Glucuronate Indomethacin Glucuronide | Indomethacin Glucuronide [extracellular space] -> Indomethacin Glucuronide [cytosol] | several | - | 876138.3.707_58.peg | -
beta-glucuronidase reaction product export Indomethacin | Indomethacin [cytosol] -> Indomethacin [extracellular space] | several | - | - | -
transport of D-Glucuronate Indanyl Glucuronide M1 | Indanyl Glucuronide M1 [extracellular space] -> Indanyl Glucuronide M1 [cytosol] | several | - | 876138.3.707_58.peg | -
beta-glucuronidase reaction product export Indinavir | Indinavir [cytosol] -> Indinavir [extracellular space] | several | - | - | -
transport of D-Glucuronate Isosorbide 5-Mononitrate 2-Beta-D-Glucuronide | Isosorbide 5-Mononitrate 2-Beta-D-Glucuronide [extracellular space] -> Isosorbide 5-Mononitrate 2-Beta-D-Glucuronide [cytosol] | several | - | 876138.3.707_58.peg | -
beta-glucuronidase reaction product export Isosorbide 5-Mononitrate | Isosorbide 5-Mononitrate [cytosol] -> Isosorbide 5-Mononitrate [extracellular space] | several | - | - | -
transport of D-Glucuronate Ketoprofen Glucuronide | Ketoprofen Glucuronide [extracellular space] -> Ketoprofen Glucuronide [cytosol] | several | - | 876138.3.707_58.peg | -
beta-glucuronidase reaction product export Ketoprofen (2-(3-Benzoylphenyl)Propionic Acid) | Ketoprofen (2-(3-Benzoylphenyl)Propionic Acid) [cytosol] -> Ketoprofen (2-(3-Benzoylphenyl)Propionic Acid) [extracellular space] | several | - | - | -
Lactose transport via PEP:Pyr PTS | Lactose [extracellular space] + Phosphoenolpyruvate [cytosol] -> Lactose 6-phosphate [cytosol] + Pyruvate [cytosol] | several | 2.8.3.1 | SAG0012_RS0107115 or SAG0012_RS0107120 or SAG0012_RS0107115 | -
L-leucine transport via ABC system | ATP [cytosol] + H2O [cytosol] + L-leucine [extracellular space] -> ADP [cytosol] + H+ [cytosol] + L-leucine [cytosol] + phosphate [cytosol] | several | - | 876138.3.1781_24.peg or 876138.3.1782_25.peg or 876138.3.1783_26.peg or 876138.3.1784_23.peg or 876138.3.1785_22.peg | -
L-leucine reversible transport via proton symport | H+ [extracellular space] + L-leucine [extracellular space] <-> H+ [cytosol] + L-leucine [cytosol] | several | - | SAG0012_RS0108750 or SAG0012_RS0109120 | -
Transport of L-Leucine via Sodium Symport | L-leucine [extracellular space] + Sodium [extracellular space] -> L-leucine [cytosol] + Sodium [cytosol] | several | - | 876138.3.1761_27.peg or 876138.3.1837_27.peg | -
beta-glucuronidase reaction product export Losartan-E3174/ losartan-M6 | Losartan-E3174/ losartan-M6 [cytosol] -> Losartan-E3174/ losartan-M6 [extracellular space] | several | - | - | -
transport of D-Glucuronate Losartan-N1-glucuronide | Losartan-N1-glucuronide [extracellular space] -> Losartan-N1-glucuronide [cytosol] | several | - | 876138.3.707_58.peg | -
transport of D-Glucuronate Losartan-M4 (glucuronide derivative) | Losartan-M4 (glucuronide derivative) [extracellular space] -> Losartan-M4 (glucuronide derivative) [cytosol] | several | - | 876138.3.707_58.peg | -
transport of D-Glucuronate Losartan-N2-glucuronide / Losartan-M7 | Losartan-N2-glucuronide / Losartan-M7 [extracellular space] -> Losartan-N2-glucuronide / Losartan-M7 [cytosol] | several | - | 876138.3.707_58.peg | -
beta-glucuronidase reaction product export Losartan | Losartan [cytosol] -> Losartan [extracellular space] | several | - | - | -
L-lysine reversible transport via proton symport | H+ [extracellular space] + L-lysine [extracellular space] <-> H+ [cytosol] + L-lysine [cytosol] | several | - | 876138.3.125_25.peg | -
L-Lactate Reversible Transport via Proton Symport | H+ [extracellular space] + L-lactate [extracellular space] <-> H+ [cytosol] + L-lactate [cytosol] | several | - | - | -
maltohexaose transport via ABC system | ATP [cytosol] + H2O [cytosol] + Maltohexaose [extracellular space] -> ADP [cytosol] + H+ [cytosol] + Maltohexaose [cytosol] + phosphate [cytosol] | several | - | SAG0012_RS0101765 or SAG0012_RS0101770 or SAG0012_RS0101760 | -
Maltotriose transport via ABC system | ATP [cytosol] + H2O [cytosol] + maltotriose [extracellular space] -> ADP [cytosol] + H+ [cytosol] + maltotriose [cytosol] + phosphate [cytosol] | several | 3.6.3 | unknown gene and SAG0012_RS0101765 and SAG0012_RS0101760 and SAG0012_RS0101770 | -
maltose transport via ABC system | ATP [cytosol] + H2O [cytosol] + Maltose [extracellular space] -> ADP [cytosol] + H+ [cytosol] + Maltose [cytosol] + phosphate [cytosol] | several | 3.6.3.19 | SAG0012_RS0105915 or (SAG0012_RS0101760 and SAG0012_RS0101770 and SAG0012_RS0101765) | -
maltose transport via PEP:Pyr PTS | Maltose [extracellular space] + Phosphoenolpyruvate [cytosol] -> Maltose 6-phosphate [cytosol] + Pyruvate [cytosol] | several | - | SAG0012_RS0105540 and SAG0012_RS0107295 and SAG0012_RS0105540 and unknown gene | -
D-mannose transport via PEP:Pyr PTS | D-Mannose [extracellular space] + Phosphoenolpyruvate [cytosol] -> D-Mannose 6-phosphate [cytosol] + Pyruvate [cytosol] | several | - | (SAG0012_RS0106875 or SAG0012_RS0105595) or (unknown gene and SAG0012_RS0106865 and SAG0012_RS0107295 and SAG0012_RS0106870 and SAG0012_RS0106865) | -
transport of D-Glucuronate Midazolam-glucuronide | Midazolam-Glucuronide [extracellular space] -> Midazolam-Glucuronide [cytosol] | several | - | 876138.3.707_58.peg | -
transport of D-Glucuronate Midazolam Glucuronide | Midazolam Glucuronide [extracellular space] -> Midazolam Glucuronide [cytosol] | several | - | 876138.3.707_58.peg | -
beta-glucuronidase reaction product export Midazolam | Midazolam [cytosol] -> Midazolam [extracellular space] | several | - | - | -
L-methionyl-L-alanine transport via ABC system | ATP [cytosol] + H2O [cytosol] + L-methionyl-L-alanine [extracellular space] -> ADP [cytosol] + H+ [cytosol] + L-methionyl-L-alanine [cytosol] + phosphate [cytosol] | several | - | SAG0012_RS0111030 or (SAG0012_RS0111040 or SAG0012_RS0106125) or (SAG0012_RS0106130 or SAG0012_RS0111035) or (SAG0012_RS0107530 or SAG0012_RS0111050) | -
D-methionine transport via ABC system | ATP [cytosol] + H2O [cytosol] + D-Methionine [extracellular space] -> ADP [cytosol] + H+ [cytosol] + D-Methionine [cytosol] + phosphate [cytosol] | several | - | (SAG0012_RS0108740 or SAG0012_RS0110325) and (SAG0012_RS0107495 or SAG0012_RS0108725 or SAG0012_RS0110320) and unknown gene | -
L-methionine S-oxide transport via ABC system | ATP [cytosol] + H2O [cytosol] + L-Methionine Sulfoxide [extracellular space] -> ADP [cytosol] + H+ [cytosol] + L-Methionine Sulfoxide [cytosol] + phosphate [cytosol] | several | - | (SAG0012_RS0108740 or SAG0012_RS0110325) and unknown gene and (SAG0012_RS0110320 or SAG0012_RS0108725 or SAG0012_RS0107495) | -
L-methionine R-oxide transport via ABC system | ATP [cytosol] + H2O [cytosol] + L-methionine-R-sulfoxide [extracellular space] -> ADP [cytosol] + H+ [cytosol] + L-methionine-R-sulfoxide [cytosol] + phosphate [cytosol] | several | - | (SAG0012_RS0107495 or SAG0012_RS0108725 or SAG0012_RS0110320) and unknown gene and (SAG0012_RS0110325 or SAG0012_RS0108740) | -
L-methionine transport via ABC system | ATP [cytosol] + H2O [cytosol] + L-methionine [extracellular space] -> ADP [cytosol] + H+ [cytosol] + L-methionine [cytosol] + phosphate [cytosol] | several | - | 876138.3.1027_25.peg or 876138.3.1833_28.peg or 876138.3.1834_27.peg or 876138.3.1835_26.peg or 876138.3.1839_24.peg or 876138.3.1840_23.peg or 876138.3.2295_23.peg or 876138.3.315_23.peg or 876138.3.332_23.peg or 876138.3.850_25.peg | -
transport of D-Glucuronate Misonidazole Glucuronide | Misonidazole Glucuronide [extracellular space] -> Misonidazole Glucuronide [cytosol] | several | - | 876138.3.707_58.peg | -
beta-glucuronidase reaction product export Misonidazole | Misonidazole [cytosol] -> Misonidazole [extracellular space] | several | - | - | -
Menaquinone secretion (menaquinone 7) | Menaquinone 7 [extracellular space] -> Menaquinone 7 [cytosol] | several | - | - | -
mannitol transport via PEP:Pyr PTS | D-Mannitol [extracellular space] + Phosphoenolpyruvate [cytosol] -> D-Mannitol 1-phosphate [cytosol] + Pyruvate [cytosol] | several | - | unknown genes and SAG0012_RS0107295 | -
manganese transport via ABC system | ATP [cytosol] + H2O [cytosol] + Mn2+ [extracellular space] -> ADP [cytosol] + H+ [cytosol] + Mn2+ [cytosol] + phosphate [cytosol] | several | 3.6.3.35 | SAG0012_RS0106060 and unknown gene and SAG0012_RS0106055 and SAG0012_RS0106065 | -
manganese transport in via proton symport | H+ [extracellular space] + Mn2+ [extracellular space] -> H+ [cytosol] + Mn2+ [cytosol] | several | - | SAG0012_RS0110975 or SAG0012_RS0101450 | -
transport of D-Glucuronate Morphine 3-Glucuronide | Morphine 3-Glucuronide [extracellular space] -> Morphine 3-Glucuronide [cytosol] | several | - | 876138.3.707_58.peg | -
transport of D-Glucuronate Morphine 6-Glucuronide | Morphine 6-Glucuronide [extracellular space] -> Morphine 6-Glucuronide [cytosol] | several | - | 876138.3.707_58.peg | -
beta-glucuronidase reaction product export Morphine | Morphine [cytosol] -> Morphine [extracellular space] | several | - | - | -
transport of D-Glucuronate Metronidazole Beta-D-Glucuronide | Metronidazole Beta-D-Glucuronide [extracellular space] -> Metronidazole Beta-D-Glucuronide [cytosol] | several | - | 876138.3.707_58.peg | -
beta-glucuronidase reaction product export Metronidazole | Metronidazole [cytosol] -> Metronidazole [extracellular space] | several | - | - | -
Nicotinic acid transport in via ABC transporter | ATP [cytosol] + H2O [cytosol] + Nicotinate [extracellular space] -> ADP [cytosol] + H+ [cytosol] + Nicotinate [cytosol] + phosphate [cytosol] | several | - | 876138.3.1804.peg | -
Sodium Proton Antiporter (H:Na Is 1:1) | H+ [extracellular space] + Sodium [cytosol] <-> H+ [cytosol] + Sodium [extracellular space] | several | - | (SAG0012_RS0107470 or SAG0012_RS0110685) or (unknown gene and (SAG0012_RS0107470 or SAG0012_RS0110685)) | -
Transport of Ammonium ion | Ammonium [extracellular space] <-> Ammonium [cytosol] | several | 3.2.1.18 | - | -
transport of D-Glucuronate Nisoldipine (M5) Glucuronide | Nisoldipine (M5) Glucuronide [extracellular space] -> Nisoldipine (M5) Glucuronide [cytosol] | several | - | 876138.3.707_58.peg | -
beta-glucuronidase reaction product export Nisoldipine (M5) | Nisoldipine (M5) [cytosol] -> Nisoldipine (M5) [extracellular space] | several | - | - | -